Polyamine Metabolism in Ralstonia pseudosolanacearum GMI1000
Subsystem of Ralstonia solanacearum GMI1000 SEED model (ModelSEED/ProjectNotebooks), a genome-scale metabolic model of Ralstonia pseudosolanacearum GMI1000. It holds 5 reactions and 5 genes.

1. L-Arginine carboxy-lyase (rxn00405), EC 4.1.1.19
   L-Arginine + H+ → CO2 + Agmatine  (cytosol)
   Genes: peg.2365

2. S-Adenosyl-L-methionine carboxy-lyase (rxn00127), EC 4.1.1.50
   S-Adenosyl-L-methionine + H+ → CO2 + S-Adenosylmethioninamine  (cytosol)
   Genes: peg.4731

3. S-Adenosylmethioninamine:putrescine 3-aminopropyltransferase (rxn01406), EC 2.5.1.16
   Putrescine + S-Adenosylmethioninamine ⇌ H+ + 5-Methylthioadenosine + Spermidine  (cytosol)
   Genes: (peg.4744) or (peg.4775)

4. Methylthioadenosine methylthioribohydrolase (rxn01021), EC 3.2.2.9
   H2O + 5-Methylthioadenosine ⇌ Adenine + 5-Methylthio-D-ribose  (cytosol)
   Genes: peg.3372

5. L-Ornithine carboxy-lyase (rxn00470), EC 4.1.1.17
   Ornithine + H+ → CO2 + Putrescine  (cytosol)
   Genes: peg.2365